Cardiolipin Biosynthesis CL(i-15:0/i-16:0/18:2(9Z,11Z)/22:0) (SMP0448431)

Organism: Homo sapiens
Category: Metabolite Pathway / Metabolic

Summary:
Cardiolipin (CL) is an important component of the inner mitochondrial membrane where it constitutes about 20% of the total lipid composition. It is essential for the optimal function of numerous enzymes that are involved in mitochondrial energy metabolism (Wikipedia). Cardiolipin biosynthesis occurs mainly in the mitochondria, but there also exists an alternative synthesis route for CDP-diacylglycerol that takes place in the endoplasmic reticulum. This second route may supplement this pathway. All membrane-localized enzymes are coloured dark green in the image. First, dihydroxyacetone phosphate (or glycerone phosphate) from glycolysis is used by the cytosolic enzyme glycerol-3-phosphate dehydrogenase [NAD(+)] to synthesize sn-glycerol 3-phosphate. Second, the mitochondrial outer membrane enzyme glycerol-3-phosphate acyltransferase esterifies an acyl-group to the sn-1 position of sn-glycerol 3-phosphate to form 1-acyl-sn-glycerol 3-phosphate (lysophosphatidic acid or LPA). Third, the enzyme 1-acyl-sn-glycerol-3-phosphate acyltransferase converts LPA into phosphatidic acid (PA or 1,2-diacyl-sn-glycerol 3-phosphate) by esterifying an acyl-group to the sn-2 position of the glycerol backbone. PA is then transferred to the inner mitochondrial membrane to continue cardiolipin synthesis. Fourth, magnesium-dependent phosphatidate cytidylyltransferase catalyzes the conversion of PA into CDP-diacylglycerol. Fifth, CDP-diacylglycerol--glycerol-3-phosphate 3-phosphatidyltransferase synthesizes phosphatidylglycerophosphate (PGP). Sixth, phosphatidylglycerophosphatase and protein-tyrosine phosphatase dephosphorylates PGP to form phosphatidylglycerol (PG). Last, cardiolipin synthase catalyzes the synthesis of cardiolipin by transferring a phosphatidyl group from a second CDP-diacylglycerol to PG. It requires a divalent metal cation cofactor.

References:
PMID 16678169, PMID 21173190, PMID 22409430, PMID 18238778, PMID 16460752, PMID 24549054, PMID 7772607, PMID 14702039, PMID 17974005